One subsystem of IAI1 (PaulineGHG/aucomana), a genome-scale metabolic model of an organism or community that the file does not name: 3 reactions and 3 genes.

- phytate + H2O → D-myo-inositol (1,2,3,5,6) pentakisphosphate + phosphate in the cytosol. RXN-10942, encoded by ECIAI1_1021.
- 1D-myo-inositol 2-monophosphate + H2O → myo-inositol + phosphate in the cytosol. glucose-1-phosphatase/inositol phosphatase, encoded by (ECIAI1_1046) or (ECIAI1_2585).
- 1D-myo-inositol 1-monophosphate + H2O → myo-inositol + phosphate in the cytosol. glucose-1-phosphatase/inositol phosphatase, encoded by (ECIAI1_1046) or (ECIAI1_2585).

Genes: ECIAI1_1021, ECIAI1_1046, ECIAI1_2585

Subsystem: phytate degradation I